Staphylococcus_warneri (ChildrenGutMicrobialGEMs): Fatty acid elongation
Organism: Staphylococcus warneri
12 reactions.

1. Lauroyl-CoA:acetyl-CoA C-acyltransferase (rxn06510), EC 2.3.1.16
   Acetyl-CoA + Lauroyl-CoA <=> CoA + 3-Oxotetradecanoyl-CoA  (cytosol)

2. (S)-3-Hydroxytetradecanoyl-CoA:NAD+ oxidoreductase (rxn06777), EC 1.1.1.211
   NAD + (S)-3-Hydroxytetradecanoyl-CoA <=> H+ + NADH + 3-Oxotetradecanoyl-CoA  (cytosol)

3. (S)-Hydroxydecanoyl-CoA:NAD+ oxidoreductase (rxn03244), EC 1.1.1.211
   NAD + (S)-Hydroxydecanoyl-CoA <=> H+ + NADH + 3-Oxodecanoyl-CoA  (cytosol)

4. Octanoyl-CoA:acetyl-CoA C-acyltransferase (rxn02680), EC 2.3.1.16
   Acetyl-CoA + Octanoyl-CoA <=> CoA + 3-Oxodecanoyl-CoA  (cytosol)

5. Hexanoyl-CoA:acetyl-CoA C-acyltransferase (rxn03248), EC 2.3.1.16
   Acetyl-CoA + Hexanoyl-CoA <=> CoA + 3-Oxooctanoyl-CoA  (cytosol)

6. (S)-Hydroxyoctanoyl-CoA:NAD+ oxidoreductase (rxn03246), EC 1.1.1.211
   NAD + (S)-Hydroxyoctanoyl-CoA <=> H+ + NADH + 3-Oxooctanoyl-CoA  (cytosol)

7. (S)-3-Hydroxyhexadecanoyl-CoA:NAD+ oxidoreductase (rxn03239), EC 1.1.1.211
   NAD + (S)-3-Hydroxyhexadecanoyl-CoA <=> H+ + NADH + 3-Oxopalmitoyl-CoA  (cytosol)

8. myristoyl-CoA:acetylCoA C-myristoyltransferase (rxn02804), EC 2.3.1.155
   Acetyl-CoA + Myristoyl-CoA <=> CoA + 3-Oxopalmitoyl-CoA  (cytosol)

9. (S)-3-Hydroxydodecanoyl-CoA:NAD+ oxidoreductase (rxn03242), EC 1.1.1.211
   NAD + (S)-3-Hydroxydodecanoyl-CoA <=> H+ + NADH + 3-Oxododecanoyl-CoA  (cytosol)

10. Decanoyl-CoA:acetyl-CoA C-acyltransferase (rxn03243), EC 2.3.1.16
   Acetyl-CoA + Decanoyl-CoA <=> CoA + 3-Oxododecanoyl-CoA  (cytosol)

11. Acetyl-CoA:acetyl-CoA C-acetyltransferase (rxn00874), EC 2.3.1.16
   Acetyl-CoA + Butyryl-CoA <=> CoA + 3-Oxohexanoyl-CoA  (cytosol)

12. (S)-Hydroxyhexanoyl-CoA:NAD+ oxidoreductase (rxn03249), EC 1.1.1.211
   NAD + (S)-Hydroxyhexanoyl-CoA <=> H+ + NADH + 3-Oxohexanoyl-CoA  (cytosol)